Arginine and proline metabolism in an organism or community that the file does not name
Subsystem of l_helveticus_CNRZ32 (BioSystemsUM/lab_models), a genome-scale metabolic model of an organism or community that the file does not name. It holds 4 reactions and 5 genes.
The model file names no subsystems; reactions are grouped by the subsystem or pathway that their identifiers have in BiGG, VMH, KEGG or MetaCyc, so a group may be only a fragment of its pathway.

- L-Arginine + ATP + TRNA(Arg) -> AMP + L-Arginyl-tRNA(Arg) + H+ + Diphosphate in the cytoplasm. Arginyl tRNA synthetase, encoded by LHE_RS20705.
- H+ + L Ornithine -> CO2 + Putrescine in the cytoplasm. Ornithine Decarboxylase (EC 4.1.1.17), encoded by LHE_RS17255 or LHE_RS13895.
- H2O + NADP+ + Succinic semialdehyde -> 2 H+ + NADPH + Succinate in the cytoplasm. Succinate-semialdehyde dehydrogenase (NADP) (EC 1.2.1.16, 1.2.1.79), encoded by LHE_RS14120.
- 5-Methylthioadenosine + H2O -> 5-Methylthio-D-ribose + Adenine in the cytoplasm. Methylthioadenosine nucleosidase (EC 3.2.2.16, 3.2.2.9), encoded by LHE_RS16255.